Cardiolipin Biosynthesis CL(15:0/20:0/i-20:0/i-21:0) (SMP0222188)

Organism: Homo sapiens
Category: Metabolite Pathway / Metabolic

Description:
Cardiolipin (CL) is an important component of the inner mitochondrial membrane where it constitutes about 20% of the total lipid composition. It is essential for the optimal function of numerous enzymes that are involved in mitochondrial energy metabolism (Wikipedia). Cardiolipin biosynthesis occurs mainly in the mitochondria, but there also exists an alternative synthesis route for CDP-diacylglycerol that takes place in the endoplasmic reticulum. This second route may supplement this pathway. All membrane-localized enzymes are coloured dark green in the image. First, dihydroxyacetone phosphate (or glycerone phosphate) from glycolysis is used by the cytosolic enzyme glycerol-3-phosphate dehydrogenase [NAD(+)] to synthesize sn-glycerol 3-phosphate. Second, the mitochondrial outer membrane enzyme glycerol-3-phosphate acyltransferase esterifies an acyl-group to the sn-1 position of sn-glycerol 3-phosphate to form 1-acyl-sn-glycerol 3-phosphate (lysophosphatidic acid or LPA). Third, the enzyme 1-acyl-sn-glycerol-3-phosphate acyltransferase converts LPA into phosphatidic acid (PA or 1,2-diacyl-sn-glycerol 3-phosphate) by esterifying an acyl-group to the sn-2 position of the glycerol backbone. PA is then transferred to the inner mitochondrial membrane to continue cardiolipin synthesis. Fourth, magnesium-dependent phosphatidate cytidylyltransferase catalyzes the conversion of PA into CDP-diacylglycerol. Fifth, CDP-diacylglycerol--glycerol-3-phosphate 3-phosphatidyltransferase synthesizes phosphatidylglycerophosphate (PGP). Sixth, phosphatidylglycerophosphatase and protein-tyrosine phosphatase dephosphorylates PGP to form phosphatidylglycerol (PG). Last, cardiolipin synthase catalyzes the synthesis of cardiolipin by transferring a phosphatidyl group from a second CDP-diacylglycerol to PG. It requires a divalent metal cation cofactor.

Reactions among these elements:
1. Dihydroxyacetone phosphate + NADH => Glycerol 3-phosphate + NAD; catalyst: Glycerol-3-phosphate dehydrogenase [NAD(+)], cytoplasmic (GPD1)
2. CDP-DG(15:0/15:0) + Glycerol 3-phosphate => PGP(15:0/15:0) + Cytidine monophosphate; catalyst: CDP-diacylglycerol--glycerol-3-phosphate 3-phosphatidyltransferase, mitochondrial

Proteins:
Glycerol-3-phosphate dehydrogenase [NAD(+)], cytoplasmic (GPD1, P21695); 1-Acyl-sn-glycerol-3-phosphate acyltransferase epsilon (AGPAT5, Q9NUQ2); Phosphatidate cytidylyltransferase 2 (CDS2, O95674); CDP-diacylglycerol--glycerol-3-phosphate 3-phosphatidyltransferase, mitochondrial (PGS1, Q32NB8); Phosphatidylglycerophosphatase and protein-tyrosine phosphatase 1 (PTPMT1, Q8WUK0); Cardiolipin synthase (CRLS1, Q9UJA2); Glycerol-3-phosphate acyltransferase

Genes in the diagram:
GPAM

Metabolites:
CDP-DG(15:0/15:0); Coenzyme A; Cytidine monophosphate; Cytidine triphosphate; Dihydroxyacetone phosphate; Glycerol 3-phosphate; Hydrogen Ion; LysoPA(15:0/0:0); NAD; NADH; Oleoyl-CoA; PA(15:0/15:0); PG(16:0/16:0); PGP(15:0/15:0); Phosphate; Pyrophosphate; Tetradecanoyl-CoA ; Water

References:
PMID 16678169, PMID 21173190, PMID 22409430, PMID 16460752, PMID 24549054, PMID 7772607, PMID 14702039, PMID 17974005